bin29.mdl (vicru93/Community-scale-metabolic-modelling-in-AD): Riboflavin metabolism
Organism: an organism or community that the file does not name
9 reactions and 7 genes.
The model file names no subsystems; reactions are grouped by the subsystem or pathway that their identifiers have in BiGG, VMH, KEGG or MetaCyc, so a group may be only a fragment of its pathway.

- D-Ribulose5-phosphate -> Formate + H+ + 3-4-dihydroxy-2-butanone4-phosphate in the cytosol. D-ribulose 5-phosphate formate-lyase (L-3,4-dihydroxybutan-2-one 4-phosphate-forming) (EC 4.1.99.12), encoded by bin29_SPAdes_re-assembly_contigs.fa_assembly.RAST.CDS.1287. Rhea 18458, 18460; KEGG R07281; MetaNetX MNXR97178.
- 4--1-D-Ribitylamino-5-aminouracil + 3-4-dihydroxy-2-butanone4-phosphate -> 2 H2O + Phosphate + H+ + 6-7-Dimethyl-8--1-D-ribityllumazine in the cytosol. 5-amino-6-(D-ribitylamino)uracil butanedionetransferase (EC 2.5.1.78), encoded by bin29_SPAdes_re-assembly_contigs.fa_assembly.RAST.CDS.1288 and bin29_SPAdes_re-assembly_contigs.fa_assembly.RAST.CDS.1288_mRNA. Rhea 26155; KEGG R04457; MetaNetX MNXR97501.
- H+ + 2 6-7-Dimethyl-8--1-D-ribityllumazine -> Riboflavin + 4--1-D-Ribitylamino-5-aminouracil in the cytosol. 6,7-Dimethyl-8-(1-D-ribityl)lumazine:6,7-dimethyl-8-(1-D-ribityl)lumazine 2,3-butanediyltransferase (EC 2.5.1.9), encoded by bin29_SPAdes_re-assembly_contigs.fa_assembly.RAST.CDS.1286_mRNA and bin29_SPAdes_re-assembly_contigs.fa_assembly.RAST.CDS.1286. Rhea 20775, 20773; KEGG R00066; MetaNetX MNXR103430.
- ATP + Riboflavin <-> ADP + FMN + H+ in the cytosol. ATP:riboflavin 5'-phosphotransferase (EC 2.7.1.26), encoded by bin29_SPAdes_re-assembly_contigs.fa_assembly.RAST.CDS.154. Rhea 14358, 14360; KEGG R00549; MetaNetX MNXR103429.
- ATP + FMN -> PPi + FAD in the cytosol. ATP:FMN adenylyltransferase (EC 2.7.7.2), encoded by bin29_SPAdes_re-assembly_contigs.fa_assembly.RAST.CDS.154. Rhea 17238, 17240; KEGG R00161; MetaNetX MNXR95501.
- 3 H2O + GTP -> PPi + Formate + 3 H+ + 2,5-Diamino-6-(5'-phosphoribosylamino)-4-pyrimidineone in the cytosol. GTP 7,8-8,9-dihydrolase (diphosphate-forming) (EC 3.5.4.25), encoded by bin29_SPAdes_re-assembly_contigs.fa_assembly.RAST.CDS.1287. Rhea 23705, 24899; KEGG R00425; MetaNetX MNXR141834, MNXR100455.
- H2O + H+ + 2,5-Diamino-6-(5'-phosphoribosylamino)-4-pyrimidineone -> NH3 + 5-Amino-6--5-phosphoribosylaminouracil in the cytosol. 2,5-Diamino-6-hydroxy-4-(5-phosphoribosylamino)-pyrimidine 2-aminohydrolase (EC 3.5.4.26), encoded by bin29_SPAdes_re-assembly_contigs.fa_assembly.RAST.CDS.1285. Rhea 21869, 21871; KEGG R03459; MetaNetX MNXR141996, MNXR97435.
- NADP + 5-Amino-6--5-phosphoribitylaminouracil <-> NADPH + H+ + 5-Amino-6--5-phosphoribosylaminouracil in the cytosol. 5-amino-6-(5-phosphoribitylamino)uracil:NADP+ 1'-oxidoreductase (EC 1.1.1.193), encoded by bin29_SPAdes_re-assembly_contigs.fa_assembly.RAST.CDS.1285. Rhea 17847, 17848; KEGG R03458; MetaNetX MNXR95898.
- H2O + H+ + 2,5-diamino-6-ribitylamino-4(3H)-pyrimidinone 5'-phosphate -> NH3 + 5-Amino-6--5-phosphoribitylaminouracil in the cytosol. 2,5-diamino-6-ribitylamino-4(3H)-pyrimidinone 5'-phosphate deaminase (EC 3.5.4.-), encoded by bin29_SPAdes_re-assembly_contigs.fa_assembly.RAST.CDS.1285. KEGG R09377; MetaNetX MNXR112805, MNXR142381.

Genes: bin29_SPAdes_re-assembly_contigs.fa_assembly.RAST.CDS.1287, bin29_SPAdes_re-assembly_contigs.fa_assembly.RAST.CDS.154, bin29_SPAdes_re-assembly_contigs.fa_assembly.RAST.CDS.1288, bin29_SPAdes_re-assembly_contigs.fa_assembly.RAST.CDS.1288_mRNA, bin29_SPAdes_re-assembly_contigs.fa_assembly.RAST.CDS.1286_mRNA, bin29_SPAdes_re-assembly_contigs.fa_assembly.RAST.CDS.1286, bin29_SPAdes_re-assembly_contigs.fa_assembly.RAST.CDS.1285